One subsystem of iAZ900 (updated from PMID: 21190580 with breaking some cycles) (auz107/DS_Lab), a genome-scale metabolic model of Saccharomyces cerevisiae S288C: 10 reactions and 11 genes.

- D Fructose 1 6 bisphosphate + H2O -> D Fructose 6 phosphate + Phosphate in the cytosol. fructose bisphosphatase (EC 3.1.3.11), encoded by FBP1.
- Isocitrate -> Glyoxylate + Succinate in the cytosol. Isocitrate lyase (EC 4.1.3.1), encoded by ICL1.
- Acetyl CoA + Glyoxylate + H2O -> CoA + H + L Malate in the peroxisome. malate synthase (EC 4.1.3.2), encoded by DAL7 or MLS1.
- H2O + Oxaloacetate + Propanoyl CoA -> 2 Methylcitrate + CoA + H in the mitochondria. 2 methylcitrate synthase (EC 4.1.3.31), encoded by CIT3.
- 2 Methylcitrate <-> methylisocitrate in the mitochondria. aconitase mitochondrial (EC 4.2.1.3), encoded by PDH1.
- methylisocitrate -> Pyruvate + Succinate in the mitochondria. methylisocitrate lyase (EC 4.1.3.30), encoded by ICL2.
- L Malate + NAD+ -> CO2 + Nicotinamide adenine dinucleotide reduced + Pyruvate in the mitochondria. malic enzyme NAD mitochondrial (EC 1.1.1.38), encoded by MAE1.
- L Malate + NADP+ -> CO2 + Nicotinamide adenine dinucleotide phosphate reduced + Pyruvate in the mitochondria. malic enzyme NADP mitochondrial (EC 1.1.1.40), encoded by MAE1.
- ATP + Bicarbonate + Pyruvate -> ADP + H + Oxaloacetate + Phosphate in the cytosol. pyruvate carboxylase (EC 6.4.1.1), encoded by PYC1 or PYC2.
- ATP + Oxaloacetate -> ADP + CO2 + Phosphoenolpyruvate in the cytosol. phosphoenolpyruvate carboxykinase (EC 4.1.1.49), encoded by PCK1.

Genes: PDH1, FBP1, ICL1, DAL7, MLS1, ICL2, CIT3, MAE1, PYC1, PYC2, PCK1

Subsystem: Anaplerotic reactions